Cardiolipin Biosynthesis CL(a-13:0/a-17:0/i-16:0/a-21:0) (SMP0044471, PW045375)

Organism: Homo sapiens
Category: Disease

Summary
Cardiolipin (CL) is an important component of the inner mitochondrial membrane where it constitutes about 20% of the total lipid composition. It is essential for the optimal function of numerous enzymes that are involved in mitochondrial energy metabolism. (Wikipedia) Cardiolipin biosynthesis occurs mainly in the mitochondria, but there also exists an alternative synthesis route for CDP-diacylglycerol that takes place in the endoplasmic reticulum. This second route may supplement this pathway. All membrane-localized enzymes are coloured dark green in the image. First, dihydroxyacetone phosphate (or glycerone phosphate) from glycolysis is used by the cytosolic enzyme glycerol-3-phosphate dehydrogenase [NAD(+)] to synthesize sn-glycerol 3-phosphate. Second, the mitochondrial outer membrane enzyme glycerol-3-phosphate acyltransferase esterifies an acyl-group to the sn-1 position of sn-glycerol 3-phosphate to form 1-acyl-sn-glycerol 3-phosphate (lysophosphatidic acid or LPA). Third, the enzyme 1-acyl-sn-glycerol-3-phosphate acyltransferase converts LPA into phosphatidic acid (PA or 1,2-diacyl-sn-glycerol 3-phosphate) by esterifying an acyl-group to the sn-2 position of the glycerol backbone. PA is then transferred to the inner mitochondrial membrane to continue cardiolipin synthesis. Fourth, magnesium-dependent phosphatidate cytidylyltransferase catalyzes the conversion of PA into CDP-diacylglycerol. Fifth, CDP-diacylglycerol--glycerol-3-phosphate 3-phosphatidyltransferase synthesizes phosphatidylglycerophosphate (PGP). Sixth, phosphatidylglycerophosphatase and protein-tyrosine phosphatase dephosphorylates PGP to form phosphatidylglycerol (PG). Last, cardiolipin synthase catalyzes the synthesis of cardiolipin by transferring a phosphatidyl group from a second CDP-diacylglycerol to PG. It requires a divalent metal cation cofactor. Newly synthesized cardiolipins undergo remodeling, a process carried out by the enzyme tafazzin. A mutated tafazzin gene disrupts this post-synthetic remodeling and causes Barth syndrome (BTHS), an X-linked human disease (PMID: 16973164). BTHS patients seem to lack acyl specificity and consequently, many potential cardiolipin species can exist (PMID: 16226238).

Steps
1. NADH + Dihydroxyacetone phosphate + Hydrogen Ion => NAD + Glycerol 3-phosphate; catalysed by Glycerol-3-phosphate dehydrogenase [NAD(+)], cytoplasmic (GPD1)
2. Anteisotridecanoyl-CoA + Glycerol 3-phosphate => Coenzyme A + LPA(a-13:0/0:0); catalysed by Glycerol-3-phosphate acyltransferase 1, mitochondrial (GPAM)
3. Anteisoheptadecanoyl-CoA + LPA(a-13:0/0:0) => Coenzyme A + PA(a-13:0/a-17:0); catalysed by 1-acyl-sn-glycerol-3-phosphate acyltransferase epsilon (AGPAT5)
4. Cytidine triphosphate + PA(a-13:0/a-17:0) => CDP-DG(a-13:0/a-17:0) + Pyrophosphate; catalysed by Phosphatidate cytidylyltransferase 2 (CDS2); EC 2.7.7.41
5. CDP-DG(a-13:0/a-17:0) + Glycerol 3-phosphate => Cytidine monophosphate + PGP(a-13:0/a-17:0); catalysed by CDP-diacylglycerol--glycerol-3-phosphate 3-phosphatidyltransferase, mitochondrial (PGS1); EC 2.7.8.5
6. Water + PGP(a-13:0/a-17:0) => PG(a-13:0/a-17:0) + Phosphate; catalysed by Phosphatidylglycerophosphatase and protein-tyrosine phosphatase 1 (PTPMT1)
7. CDP-DG(i-16:0/a-21:0) + PG(a-13:0/a-17:0) => Cytidine monophosphate + CL(a-13:0/a-17:0/i-16:0/a-21:0); catalysed by Cardiolipin synthase (CRLS1)

Linked pathways
Glycolysis via Dihydroxyacetone phosphate

Proteins
Phosphatidate cytidylyltransferase 2 (CDS2, O95674); Cardiolipin synthase (CRLS1, Q9UJA2); CDP-diacylglycerol--glycerol-3-phosphate 3-phosphatidyltransferase, mitochondrial (PGS1, Q32NB8); Glycerol-3-phosphate acyltransferase 1, mitochondrial (GPAM, Q9HCL2); Glycerol-3-phosphate dehydrogenase [NAD(+)], cytoplasmic (GPD1, P21695); Phosphatidylglycerophosphatase and protein-tyrosine phosphatase 1 (PTPMT1, Q8WUK0); 1-acyl-sn-glycerol-3-phosphate acyltransferase epsilon (AGPAT5, Q9NUQ2)

Metabolites
Anteisoheptadecanoyl-CoA; Anteisotridecanoyl-CoA; CDP-DG(a-13:0/a-17:0); CDP-DG(i-16:0/a-21:0); CL(a-13:0/a-17:0/i-16:0/a-21:0); Coenzyme A; Cytidine monophosphate; Cytidine triphosphate; Dihydroxyacetone phosphate; Glycerol 3-phosphate; Hydrogen Ion; LPA(a-13:0/0:0); NAD; NADH; PA(a-13:0/a-17:0); PG(a-13:0/a-17:0); PGP(a-13:0/a-17:0); Phosphate; Pyrophosphate; Water

References
PMID 16678169, PMID 21173190, PMID 22409430, PMID 18238778, PMID 16460752, PMID 24549054, PMID 7772607, PMID 14702039, PMID 17974005